Propanoate metabolism in Streptococcus agalactiae SA20 06
Subsystem of AGORA2 Streptococcus agalactiae SA20 06, a genome-scale metabolic model of Streptococcus agalactiae SA20 06, version 2.01. It holds 4 reactions and 5 genes.

- Acetoacetate + ATP + Coenzyme A => Acetoacetyl-CoA + AMP + Diphosphate in the cytosol. Acetoacetyl Coenzyme A:Acetate Coa-Transferase (EC 6.2.1.16), encoded by Streptococcus_agalactiae_SA20_06.fna.RAST.CDS.495 and unknown gene.
- 2-Oxobutanoate + Coenzyme A => Formate + Propanoyl-CoA in the cytosol. 2-Oxobutanoate formate lyase (EC 2.3.1.54), encoded by Streptococcus_agalactiae_SA20_06.fna.RAST.CDS.1565.
- hydrogenphosphate + Propanoyl-CoA => Coenzyme A + Propanoyl phosphate in the cytosol. Phosphate acetyltransferase (EC 2.3.1.8), encoded by Streptococcus_agalactiae_SA20_06.fna.RAST.CDS.998 or Streptococcus_agalactiae_SA20_06.fna.RAST.CDS.997.
- ADP + Propanoyl phosphate <=> ATP + Propionate in the cytosol. Propionate kinase (EC 2.7.2.1), encoded by Streptococcus_agalactiae_SA20_06.fna.RAST.CDS.274.

Genes: Streptococcus_agalactiae_SA20_06.fna.RAST.CDS.495, Streptococcus_agalactiae_SA20_06.fna.RAST.CDS.1565, Streptococcus_agalactiae_SA20_06.fna.RAST.CDS.274, Streptococcus_agalactiae_SA20_06.fna.RAST.CDS.998, Streptococcus_agalactiae_SA20_06.fna.RAST.CDS.997